Pyruvate metabolism in Prevotella stercorea DSM 18206
Subsystem of AGORA 1.03 Prevotella stercorea DSM 18206, a genome-scale metabolic model of Prevotella stercorea DSM 18206. It holds 5 reactions and 6 genes.

reaction | equation | compartment | EC | gene rule | PMID
ACKr: acetate kinase | acetate + ATP ⇌ Acetyl phosphate + ADP | cytosol | 2.7.2.1, 2.7.2.15 | g.23116.CDS.2146 | -
PTAr: phosphotransacetylase | Acetyl-CoA + phosphate ⇌ Acetyl phosphate + CoA | cytosol | 2.3.1.8 | g.23116.CDS.2055 | -
ME2: Malic Enzyme (NADP) | (S)-malate(2-) + NADP+ → CO2 + NADPH + pyruvate | cytosol | 1.1.1.40 | g.23116.CDS.1275 | -
PFL: pyruvate formate lyase | CoA + pyruvate → Acetyl-CoA + Formate | cytosol | 2.3.1.54 | g.23116.CDS.1902 or g.23116.CDS.1674 | -
POR4: Pyruvate-flavodoxin oxidoreductase (EC 1.2.7.-) | Acetyl-CoA + CO2 + Reduced ferredoxin ⇌ CoA + Oxidized ferredoxin + H+ + pyruvate | cytosol | - | g.23116.CDS.381 | -

Genes: g.23116.CDS.2146, g.23116.CDS.1275, g.23116.CDS.1902, g.23116.CDS.1674, g.23116.CDS.381, g.23116.CDS.2055